One subsystem of Lactobacillus amylovorus GRL1118 (Tjmoutinho/Lactobacillus), a genome-scale metabolic model of Lactobacillus amylovorus GRL1118: 3 reactions and 2 genes.
The model file names no subsystems; reactions are grouped by the subsystem or pathway that their identifiers have in BiGG, VMH, KEGG or MetaCyc, so a group may be only a fragment of its pathway.

reaction | equation | compartment | EC | gene rule | PMID
4-Carboxymuconolactone carboxy-lyase | H+ + 4-Carboxymuconolactone → CO2 + 3-oxoadipate-enol-lactone | cytosol | 4.1.1.44 | 695562_._4_._peg_._449 | -
2-Carboxy-2,5-dihydro-5-oxofuran-2-acetate lyase (decyclizing) | 4-Carboxymuconolactone ⇌ H+ + 3-Carboxy-cis,cis-muconate | cytosol | 5.5.1.2 | 695562_._4_._peg_._1622 | -
4-hydroxybenzoate,NADH:oxygen oxidoreductase (1-hydroxylating, decarboxylating) | H2O + NAD + CO2 + Quinol → NADH + O2 + 2 H+ + 4-Hydroxybenzoate | cytosol | 1.14.13.64 | - | -

Subsystem: Benzoate degradation